One subsystem of Limosilactobacillus_vaginalis_MAG_02_testmultiplegenomes (TheMEMOLab/SalmonMicrobialGenomeAtlas_SMGA), a genome-scale metabolic model of Limosilactobacillus vaginalis: 12 reactions and 12 genes.

1. NAD Kinase, EC 2.7.1.23
   ATP + NAD+ → ADP + H+ + NADP+  (cytosol)
   Genes: Limosilactobacillus_vaginalis_MAG_02__testmultiplegenomes.RAST.CDS.227

2. NAD kinase (dTTP), EC 2.7.1.23
   dTTP + NAD+ → dTDP + H+ + NADP+  (cytosol)
   Genes: Limosilactobacillus_vaginalis_MAG_02__testmultiplegenomes.RAST.CDS.227

3. NAD Nucleosidase, EC 3.2.2.5, 3.2.2.6, 3.5.1.-
   H2O + NAD+ → ADPribose + H+ + Nicotinamide  (cytosol)

4. nicotinamidase, EC 3.5.1.19
   H2O + Nicotinamide → Nicotinate + Ammonium  (cytosol)

5. nicotinic acid mononucleotide pyrophosphorylase, EC 6.3.4.21
   ATP + H2O + Nicotinate + 5-Phospho-alpha-D-ribose 1-diphosphate → ADP + Nicotinate D-ribonucleotide + phosphate + Diphosphate  (cytosol)
   Genes: Limosilactobacillus_vaginalis_MAG_02__testmultiplegenomes.RAST.CDS.1076 or Limosilactobacillus_vaginalis_MAG_02__testmultiplegenomes.RAST.CDS.401

6. Nicotinate-Nucleotide Adenylyltransferase, EC 2.7.7.1, 2.7.7.18
   ATP + H+ + Nicotinate D-ribonucleotide → Deamino-NAD+ + Diphosphate  (cytosol)

7. NAD synthase (nh3), EC 6.3.1.5, 6.3.5.1
   ATP + Deamino-NAD+ + Ammonium → AMP + H+ + NAD+ + Diphosphate  (cytosol)
   Genes: Limosilactobacillus_vaginalis_MAG_02__testmultiplegenomes.RAST.CDS.1075 or Limosilactobacillus_vaginalis_MAG_02__testmultiplegenomes.RAST.CDS.347

8. Nicotinate-nucleotide dimethylbenzimidazole phosphoribosyltransferase, EC 2.4.2.21
   5,6-Dimethylbenzimidazole + Nicotinate D-ribonucleotide → N1-(5-Phospho-alpha-D-ribosyl)-5,6-dimethylbenzimidazole + H+ + Nicotinate  (cytosol)

9. NAPRTase, EC 2.4.2.11
   H+ + Nicotinate + 5-Phospho-alpha-D-ribose 1-diphosphate → Nicotinate D-ribonucleotide + Diphosphate  (cytosol)
   Genes: Limosilactobacillus_vaginalis_MAG_02__testmultiplegenomes.RAST.CDS.401 or Limosilactobacillus_vaginalis_MAG_02__testmultiplegenomes.RAST.CDS.1076

10. Nicotinate D-Ribonucleotide Phosphohydrolase, EC 3.1.3.-, 3.1.3.5
   H2O + Nicotinate D-ribonucleotide → Nicotinate D-ribonucleoside + phosphate  (cytosol)
   Genes: Limosilactobacillus_vaginalis_MAG_02__testmultiplegenomes.RAST.CDS.905 or Limosilactobacillus_vaginalis_MAG_02__testmultiplegenomes.RAST.CDS.692

11. NADP phosphatase, EC 3.1.3.-, 3.1.3.1, 3.1.3.2
   H2O + NADP+ → NAD+ + phosphate  (cytosol)

12. NADH peroxidase
   Hydrogen peroxide + H+ + NADH → 2 H2O + NAD+  (cytosol)
   Genes: (Limosilactobacillus_vaginalis_MAG_02__testmultiplegenomes.RAST.CDS.749 or Limosilactobacillus_vaginalis_MAG_02__testmultiplegenomes.RAST.CDS.96) or (Limosilactobacillus_vaginalis_MAG_02__testmultiplegenomes.RAST.CDS.750 or Limosilactobacillus_vaginalis_MAG_02__testmultiplegenomes.RAST.CDS.97 or Limosilactobacillus_vaginalis_MAG_02__testmultiplegenomes.RAST.CDS.154)

Genes: Limosilactobacillus_vaginalis_MAG_02__testmultiplegenomes.RAST.CDS.227, Limosilactobacillus_vaginalis_MAG_02__testmultiplegenomes.RAST.CDS.1075, Limosilactobacillus_vaginalis_MAG_02__testmultiplegenomes.RAST.CDS.347, Limosilactobacillus_vaginalis_MAG_02__testmultiplegenomes.RAST.CDS.1076, Limosilactobacillus_vaginalis_MAG_02__testmultiplegenomes.RAST.CDS.401, Limosilactobacillus_vaginalis_MAG_02__testmultiplegenomes.RAST.CDS.749, Limosilactobacillus_vaginalis_MAG_02__testmultiplegenomes.RAST.CDS.96, Limosilactobacillus_vaginalis_MAG_02__testmultiplegenomes.RAST.CDS.750, Limosilactobacillus_vaginalis_MAG_02__testmultiplegenomes.RAST.CDS.97, Limosilactobacillus_vaginalis_MAG_02__testmultiplegenomes.RAST.CDS.154, Limosilactobacillus_vaginalis_MAG_02__testmultiplegenomes.RAST.CDS.905, Limosilactobacillus_vaginalis_MAG_02__testmultiplegenomes.RAST.CDS.692

Subsystem: NAD metabolism